Phospholipid Biosynthesis CL(16:1(9Z)/18:1(9Z)/17:0cycw7/17:0cycw7) (SMP0001606, PW001591)

Organism: Escherichia coli
Category: Metabolite Pathway / Metabolic

Reactions
1. Dihydroxyacetone phosphate + Hydrogen Ion + NADPH => NADP + Glycerol 3-phosphate; catalysed by glycerol-3-phosphate dehydrogenase (aerobic) (gpsA); EC 1.1.1.94
2. Acyl carrier protein (acpP) + Glycerol 3-phosphate => Acyl carrier protein (acpP) + LPA(18:1(9Z)/0:0); catalysed by Glycerol-3-phosphate acyltransferase (plsB)
3. LPA(18:1(9Z)/0:0) + Stearoyl-CoA => Coenzyme A + DG(19:1(9Z)/18:1(9Z)/0:0); catalysed by 1-acyl-sn-glycerol-3-phosphate acyltransferase (plsC)
4. Cytidine triphosphate + Hydrogen Ion + DG(19:1(9Z)/18:1(9Z)/0:0) => CDP-DG(19:1(9Z)/18:1(9Z)) + Pyrophosphate; catalysed by Phosphatidate cytidylyltransferase (cdsA)
5. CDP-DG(19:1(9Z)/18:1(9Z)) + Glycerol 3-phosphate => Cytidine monophosphate + Hydrogen Ion + PGP(18:1(9Z)/18:1(9Z)); catalysed by CDP-diacylglycerol--glycerol-3-phosphate 3-phosphatidyltransferase (pgsA)
6. CDP-DG(19:1(9Z)/18:1(9Z)) + L-Serine => Cytidine monophosphate + Hydrogen Ion + PS(19:iso/18:1(9Z)); catalysed by CDP-diacylglycerol--serine O-phosphatidyltransferase (pssA)
7. Acyl carrier protein (acpP) + LPA(18:1(9Z)/0:0) => Acyl carrier protein (acpP) + DG(19:1(9Z)/18:1(9Z)/0:0); catalysed by 1-acyl-sn-glycerol-3-phosphate acyltransferase (plsC)
8. Octadecenoyl-CoA (N-C18:1CoA) + Glycerol 3-phosphate => Coenzyme A + LPA(18:1(9Z)/0:0); catalysed by Glycerol-3-phosphate acyltransferase (plsB)
9. Hydrogen Ion + PS(17:0/17:0) => PE(17:0cycw7c/17:0cycw7c) + Carbon dioxide; catalysed by Phosphatidylserine decarboxylase proenzyme (psd)
10. Water + PGP(18:0/18:0) => PG(16:1(9Z)/18:1(9Z)) + Phosphate; catalysed by phosphatidylglycerophosphatase (pgpB, pgpA)
11. PG(16:1(9Z)/18:1(9Z)) + PE(17:0cycw7c/17:0cycw7c) => Ethanolamine + CL(16:1(9Z)/18:1(9Z)/17:0cycw7c/17:0cycw7c); catalysed by cardiolipin synthase c (clsC)

Linked pathways
glycolysis and pyruvate dehydrogenase (SMP00807)

Proteins
1-acyl-sn-glycerol-3-phosphate acyltransferase (plsC, P26647); Glycerol-3-phosphate dehydrogenase [NAD(P)+] (gpsA, P0A6S7); Phosphatidylglycerophosphatase A (pgpA, P18200); CDP-diacylglycerol--serine O-phosphatidyltransferase (pssA, P23830); Acyl carrier protein (acpP, P0A6A8); Glycerol-3-phosphate acyltransferase (plsB, P0A7A7); CDP-diacylglycerol--glycerol-3-phosphate 3-phosphatidyltransferase (pgsA, P0ABF8); cardiolipin synthase c (clsC, P75919); Phosphatidate cytidylyltransferase (cdsA, P0ABG1); Phosphatidylserine decarboxylase proenzyme (psd, P0A8K1); Phosphatidylglycerophosphatase B (pgpB, P0A924)

Metabolites
CDP-DG(19:1(9Z)/18:1(9Z)); CL(16:1(9Z)/18:1(9Z)/17:0cycw7c/17:0cycw7c); Carbon dioxide; Coenzyme A; Cytidine monophosphate; Cytidine triphosphate; DG(19:1(9Z)/18:1(9Z)/0:0); Dihydroxyacetone phosphate; Ethanolamine; Glycerol 3-phosphate; Hydrogen Ion; L-Serine; LPA(18:1(9Z)/0:0); NADP; NADPH; Octadecenoyl-CoA (N-C18:1CoA); PE(17:0cycw7c/17:0cycw7c); PG(16:1(9Z)/18:1(9Z)); PGP(18:0/18:0); PGP(18:1(9Z)/18:1(9Z)); PS(17:0/17:0); PS(19:iso/18:1(9Z)); Phosphate; Pyrophosphate; Stearoyl-CoA; Water

Summary
Phospholipids are membrane components in E. coli. The major phospholipids of E. coli are phosphatidylethanolamine, phosphatidylglycerol, and cardiolipin. All phospholipids contain sn-glycerol-3-phosphate esterified with fatty acids at the sn-1 and sn-2 positions. The reaction starts from a glycerone phosphate (dihydroxyacetone phosphate) produced in glycolysis. The glycerone phosphate is transformed into an sn-glycerol 3-phosphate (glycerol 3 phosphate) by NADPH-driven glycerol-3-phosphate dehydrogenase. sn-Glycerol 3-phosphate is transformed to a 1-acyl-sn-glycerol 3-phosphate (lysophosphatidic acid). This can be achieved by an sn-glycerol-3-phosphate acyltransferase that interacts either with a long-chain acyl-CoA or with an acyl-[acp]. The 1-acyl-sn-glycerol 3-phosphate is transformed into a 1,2-diacyl-sn-glycerol 3-phosphate (phosphatidic acid) through a 1-acylglycerol-3-phosphate O-acyltransferase. This compound is then converted into a CPD-diacylglycerol through a CTP phosphatidate cytididyltransferase. CPD-diacylglycerol can be transformed either into an L-1-phosphatidylserine or an L-1-phosphatidylglycerol-phosphate through a phosphatidylserine synthase or a phosphatidylglycerophosphate synthase, respectively. The L-1-phosphatidylserine transforms into L-1-phosphatidylethanolamine through a phosphatidylserine decarboxylase. On the other hand, L-1-phosphatidylglycerol-phosphate gets transformed into an L-1-phosphatidyl-glycerol through a phosphatidylglycerophosphatase. These 2 products combine to produce a cardiolipin and an ethanolamine. The L-1 phosphatidyl-glycerol can also interact with cardiolipin synthase resulting in a glycerol and a cardiolipin.

References
PMID 26443744, PMID 8041620, PMID 9278503, PMID 16738553, PMID 10074094, PMID 6251087, PMID 6997313, PMID 1557036, PMID 2995358, PMID 2002065, PMID 9205837, PMID 3042771, PMID 7610040, PMID 3003065, PMID 8195097, PMID 9097040, PMID 2846511, PMID 8940025